# Cardiolipin Biosynthesis CL(i-13:0/i-21:0/i-24:0/i-24:0) (SMP0060171, PW061120)

Organism: Homo sapiens
Category: Disease

## Description
Cardiolipin (CL) is an important component of the inner mitochondrial membrane where it constitutes about 20% of the total lipid composition. It is essential for the optimal function of numerous enzymes that are involved in mitochondrial energy metabolism. (Wikipedia) Cardiolipin biosynthesis occurs mainly in the mitochondria, but there also exists an alternative synthesis route for CDP-diacylglycerol that takes place in the endoplasmic reticulum. This second route may supplement this pathway. All membrane-localized enzymes are coloured dark green in the image. First, dihydroxyacetone phosphate (or glycerone phosphate) from glycolysis is used by the cytosolic enzyme glycerol-3-phosphate dehydrogenase [NAD(+)] to synthesize sn-glycerol 3-phosphate. Second, the mitochondrial outer membrane enzyme glycerol-3-phosphate acyltransferase esterifies an acyl-group to the sn-1 position of sn-glycerol 3-phosphate to form 1-acyl-sn-glycerol 3-phosphate (lysophosphatidic acid or LPA). Third, the enzyme 1-acyl-sn-glycerol-3-phosphate acyltransferase converts LPA into phosphatidic acid (PA or 1,2-diacyl-sn-glycerol 3-phosphate) by esterifying an acyl-group to the sn-2 position of the glycerol backbone. PA is then transferred to the inner mitochondrial membrane to continue cardiolipin synthesis. Fourth, magnesium-dependent phosphatidate cytidylyltransferase catalyzes the conversion of PA into CDP-diacylglycerol. Fifth, CDP-diacylglycerol--glycerol-3-phosphate 3-phosphatidyltransferase synthesizes phosphatidylglycerophosphate (PGP). Sixth, phosphatidylglycerophosphatase and protein-tyrosine phosphatase dephosphorylates PGP to form phosphatidylglycerol (PG). Last, cardiolipin synthase catalyzes the synthesis of cardiolipin by transferring a phosphatidyl group from a second CDP-diacylglycerol to PG. It requires a divalent metal cation cofactor. Newly synthesized cardiolipins undergo remodeling, a process carried out by the enzyme tafazzin. A mutated tafazzin gene disrupts this post-synthetic remodeling and causes Barth syndrome (BTHS), an X-linked human disease (PMID: 16973164). BTHS patients seem to lack acyl specificity and consequently, many potential cardiolipin species can exist (PMID: 16226238).

## Reactions and transport
1. NADH + Dihydroxyacetone phosphate + Hydrogen Ion => NAD + Glycerol 3-phosphate; catalysed by Glycerol-3-phosphate dehydrogenase [NAD(+)], cytoplasmic (GPD1)
2. Isotridecanoyl-CoA + Glycerol 3-phosphate => Coenzyme A + LPA(i-13:0/0:0); catalysed by Glycerol-3-phosphate acyltransferase 1, mitochondrial (GPAM)
3. LPA(i-13:0/0:0) + Isoheneicosanoyl-CoA => Coenzyme A + PA(i-13:0/i-21:0); catalysed by 1-acyl-sn-glycerol-3-phosphate acyltransferase epsilon (AGPAT5)
4. Cytidine triphosphate + PA(i-13:0/i-21:0) => CDP-DG(i-13:0/i-21:0) + Pyrophosphate; catalysed by Phosphatidate cytidylyltransferase 2 (CDS2); EC 2.7.7.41
5. CDP-DG(i-13:0/i-21:0) + Glycerol 3-phosphate => Cytidine monophosphate + PGP(i-13:0/i-21:0); catalysed by CDP-diacylglycerol--glycerol-3-phosphate 3-phosphatidyltransferase, mitochondrial (PGS1); EC 2.7.8.5
6. PGP(i-13:0/i-21:0) + Water => PG(i-13:0/i-21:0) + Phosphate; catalysed by Phosphatidylglycerophosphatase and protein-tyrosine phosphatase 1 (PTPMT1)
7. PG(i-13:0/i-21:0) + CDP-DG(i-24:0/i-24:0) => Cytidine monophosphate + CL(i-13:0/i-21:0/i-24:0/i-24:0); catalysed by Cardiolipin synthase (CRLS1)

## Linked pathways
Glycolysis via Dihydroxyacetone phosphate

## Proteins
Phosphatidate cytidylyltransferase 2 (CDS2, O95674); Cardiolipin synthase (CRLS1, Q9UJA2); CDP-diacylglycerol--glycerol-3-phosphate 3-phosphatidyltransferase, mitochondrial (PGS1, Q32NB8); Glycerol-3-phosphate acyltransferase 1, mitochondrial (GPAM, Q9HCL2); Glycerol-3-phosphate dehydrogenase [NAD(+)], cytoplasmic (GPD1, P21695); Phosphatidylglycerophosphatase and protein-tyrosine phosphatase 1 (PTPMT1, Q8WUK0); 1-acyl-sn-glycerol-3-phosphate acyltransferase epsilon (AGPAT5, Q9NUQ2)

## Metabolites
CDP-DG(i-13:0/i-21:0); CDP-DG(i-24:0/i-24:0); CL(i-13:0/i-21:0/i-24:0/i-24:0); Coenzyme A; Cytidine monophosphate; Cytidine triphosphate; Dihydroxyacetone phosphate; Glycerol 3-phosphate; Hydrogen Ion; Isoheneicosanoyl-CoA; Isotridecanoyl-CoA; LPA(i-13:0/0:0); NAD; NADH; PA(i-13:0/i-21:0); PG(i-13:0/i-21:0); PGP(i-13:0/i-21:0); Phosphate; Pyrophosphate; Water

## References
PMID 16678169, PMID 21173190, PMID 22409430, PMID 18238778, PMID 16460752, PMID 24549054, PMID 7772607, PMID 14702039, PMID 17974005